Glycine, serine and threonine metabolism in an organism or community that the file does not name
Subsystem of SRR9274798.asm1 (Gibbons-Lab/2021_microbiome_course_data), a genome-scale metabolic model of an organism or community that the file does not name. It holds 9 reactions and 8 genes.
The model file names no subsystems; reactions are grouped by the subsystem or pathway that their identifiers have in BiGG, VMH, KEGG or MetaCyc, so a group may be only a fragment of its pathway.

1. ALAS
   Glycine + H+ + Succinyl-CoA <=> 5-Amino-4-oxopentanoate + CO2 + CoA  (cytosol)

2. CHOLD3
   Choline + NADP+ => Betaine aldehyde + H+ + NADPH  (cytosol)
   Genes: k141_21_43 or k141_74_214

3. Betaine-aldehyde dehydrogenase, EC 1.2.1.8
   Betaine aldehyde + H2O + NAD+ => Glycine betaine + 2 H+ + NADH  (cytosol)

4. DABAAT, EC 2.6.1.76
   L-2,4-Diaminobutanoate + 2-Oxoglutarate + H+ => L-Aspartate 4-semialdehyde + L-Glutamate  (cytosol)
   Genes: k141_47_42

5. Glycine-cleavage complex, EC 1.4.4.2
   Glycine + H+ + Lipoylprotein S2X => S Aminomethyldihydrolipoylprotein CH6NS2X + CO2  (cytosol)
   Genes: k141_23_8 or (k141_23_8 and k141_74_166)

6. 2-Oxobutanoate dehydrogenase, cytosolic
   2-Oxobutanoate + CoA + NAD+ => CO2 + NADH + Propanoyl-CoA  (cytosol)
   Genes: k141_74_166 or k141_74_66

7. SERDA
   L-Serine => 2-aminoprop-2-enoate + H2O + H+  (cytosol)
   Genes: k141_74_8

8. APDH
   2-aminoprop-2-enoate + H2O + H+ => Ammonium + Pyruvate  (cytosol)

9. L-serine ammonia-lyase, EC 4.3.1.15, 4.3.1.17, 4.3.1.19
   L-Serine => H+ + Ammonia + Pyruvate  (cytosol)
   Genes: k141_4_15